One subsystem of AGORA2 Enterobacter sp MGH 8, a genome-scale metabolic model of Enterobacter sp MGH 8, version 2.01: 4 reactions and 3 genes.

1. Dimethylallyltranstransferase, EC 2.5.1.1
   Dimethylallyl diphosphate + Isopentenyl diphosphate → Geranyl diphosphate + Diphosphate  (cytosol)
   Genes: L354_RS18275 and unknown gene and L354_RS04260 and unknown gene

2. Geranyltranstransferase, EC 2.5.1.10
   Geranyl diphosphate + Isopentenyl diphosphate → Farnesyl diphosphate + Diphosphate  (cytosol)
   Genes: L354_RS04260 and unknown gene and L354_RS18275 and unknown gene

3. Farnesyltranstransferase, EC 2.5.1.29
   Farnesyl diphosphate + Isopentenyl diphosphate → 2-trans,6-trans,10-trans-geranylgeranyl diphosphate(3-) + Diphosphate  (cytosol)
   Genes: L354_RS04260

4. Farnesyltranstransferase (Trans, Trans, Cis-Geranylgeranyl Diphosphate-Generating), EC 2.5.1.-
   Farnesyl diphosphate + Isopentenyl diphosphate → Diphosphate + trans,trans,cis-Geranylgeranyl diphosphate  (cytosol)
   Genes: L354_RS19090

Subsystem: Cholesterol metabolism